Exchange and demand reactions in Prevotella veroralis
Subsystem of 28137.14 (emmamglass/Bacterial_Pathogens_GENRE_Database), a genome-scale metabolic model of Prevotella veroralis. It holds 49 reactions.

Boundary reactions, extracellular, both ways: Glycerophosphoglycerol; Cl-; L-Histidine; Co3+; Ca2+; Tetrathionate; Episterol; Dethiobiotin; Na+; K+; L-met-L-ala; Squalene 2,3-oxide; 3MOP; Manganese(IV) oxide; fe3; hexacosanoate; Mg; TPP; H+; Phosphate; H2O; Sulfite; methymenaquinol 7; L-Alanine; L-Arginine; L-Asparagine; L-Aspartate; L-Cysteine; L-Glutamine; L-Glutamate; Glycine; L-Isoleucine; L-Leucine; L-Lysine; L-Methionine; L-Phenylalanine; L-Proline; L-Serine; L-Threonine; L-Tryptophan; L-Tyrosine; L-Valine; D-Glucose; Co2+; Mn2+; Fe2+; Histidine; O2.
Boundary reactions, cytosol, leaves the system: Biomass.